Pathway: Nucleotide excision repair - Listeria monocytogenes HCC23 (serotype 4a)
KEGG pathway lmh03420
Organism: Listeria monocytogenes HCC23 (serotype 4a) (Prokaryotes > Bacteria > Bacilli > Listeria)
Projected from a reference pathway through KEGG orthologs, so not all of it need apply to this organism.
Class: Genetic Information Processing > Replication and repair

## Genes
mfd (LMHCC_2429): transcription-repair coupling factor [K03723; EC 5.6.2.4]
uvrA (LMHCC_0112): excinuclease ABC, A subunit [K03701]
uvrB (LMHCC_0111): excinuclease ABC, B subunit [K03702]
uvrC (LMHCC_1419): excinuclease ABC, C subunit [K03703]
pcrA (LMHCC_0805): ATP-dependent DNA helicase PcrA [K03657; EC 5.6.2.4]
polA (LMHCC_1004): DNA polymerase type I [K02335; EC 2.7.7.7]
ligA (LMHCC_0806): DNA ligase, NAD-dependent [K01972; EC 6.5.1.2]
LMHCC_2482: helicase c2 domain protein [K10844; EC 5.6.2.3]
